Valine, leucine and isoleucine degradation in Lactiplantibacillus plantarum UCMA 3037
Subsystem of Lactobacillus plantarum UCMA 3037 (Tjmoutinho/Lactobacillus), a genome-scale metabolic model of Lactiplantibacillus plantarum UCMA 3037. It holds 3 reactions and 1 gene.
The model file names no subsystems; reactions are grouped by the subsystem or pathway that their identifiers have in BiGG, VMH, KEGG or MetaCyc, so a group may be only a fragment of its pathway.

1. L-Isoleucine:2-oxoglutarate aminotransferase (rxn01575_c), EC 2.6.1.42
   2-Oxoglutarate + L-Isoleucine <-> L-Glutamate + 3MOP  (cytosol)
   Genes: 1284223_._3_._peg_._1017

2. L-Valine:2-oxoglutarate aminotransferase (rxn00903_c), EC 2.6.1.42, 2.6.1.6
   2-Oxoglutarate + L-Valine <-> L-Glutamate + 3-Methyl-2-oxobutanoate  (cytosol)
   Genes: 1284223_._3_._peg_._1017

3. L-Leucine:2-oxoglutarate aminotransferase (rxn00806_c), EC 2.6.1.42, 2.6.1.6, 2.6.1.67
   2-Oxoglutarate + L-Leucine <-> L-Glutamate + 4MOP  (cytosol)
   Genes: 1284223_._3_._peg_._1017